400946.13 (emmamglass/ProbioticsAndWomensHealth): Aminobenzoate degradation
Organism: Wohlfahrtiimonas chitiniclastica
4 reactions and 5 genes.
The model file names no subsystems; reactions are grouped by the subsystem or pathway that their identifiers have in BiGG, VMH, KEGG or MetaCyc, so a group may be only a fragment of its pathway.
The model names genes by KEGG entries, such as pstg:E8M01_18255. These are probably homologs, not this organism's own genes.

- Vanillin + H2O + NAD <=> Vanillate + NADH + 2 H+ in the cytosol. vanillin:NAD oxidoreductase (EC 1.2.1.67), encoded by pstg:E8M01_18255 or phr:C6569_00880.
- NADH + O2 + H+ + Vanillate => Protocatechuate + H2O + NAD + Formaldehyde in the cytosol. vanillate:oxygen oxidoreductase (demethylating) (EC 1.14.13.82), encoded by hol:HORIV_70570.
- 4-Hydroxybenzoate + H+ => Phenol + CO2 in the cytosol. 4-Hydroxybenzoate Carboxy-Lyase (Phenol-Forming) (EC 4.1.1.61), encoded by hhh:CLM76_13855.
- Benzamide + H2O => NH3 + Benzoate in the cytosol. Acylamide aminohydrolase (EC 3.5.1.4), encoded by lagg:B0E33_10030.